META-1 (Salb-GEM): L-selenocysteine biosynthesis I (bacteria)
Organism: Streptomyces albus J1074
3 reactions and 3 genes.

- ATP + selenide + H2O → AMP + phosphate + selenophosphate in the system. selenide, water dikinase;selenophosphate synthetase (EC 2.7.9.3), encoded by AGI90488.1.
- L-seryl-SEC-tRNAs + selenophosphate → Charged-SEC-tRNAs + phosphate in the system. selenocysteine synthase (EC 2.9.1.1), encoded by AGI90489.1.
- ATP + L-serine + ALA-tRNAs → AMP + L-seryl-SEC-tRNAs + diphosphate in the system. seryl-tRNAsec synthetase;L-serine:tRNASec ligase (AMP-forming) (EC 6.1.1.11), encoded by AGI89269.1.